EMBL GEMs Peptoniphilus grossensis ph5: Arginine and proline metabolism
Organism: Peptoniphilus grossensis ph5
15 reactions and 6 genes.
The model file names no subsystems; reactions are grouped by the subsystem or pathway that their identifiers have in BiGG, VMH, KEGG or MetaCyc, so a group may be only a fragment of its pathway.

1. Arginine decarboxylase, EC 4.1.1.19
   L-Arginine + H+ -> Agmatine + CO2  (cytosol)
   Genes: HGPG_RS04400

2. Agmatinase, EC 3.5.3.11
   Agmatine + H2O -> Putrescine + Urea  (cytosol)

3. Putrescine Transaminase, EC 2.6.1.82
   2-Oxoglutarate + Putrescine -> 4-Aminobutanal + L-Glutamate  (cytosol)

4. Glutamate 5-kinase, EC 2.7.2.11
   ATP + L-Glutamate -> ADP + L-Glutamate 5-phosphate  (cytosol)
   Genes: proB

5. Glutamate-5-semialdehyde dehydrogenase, EC 1.2.1.41
   L-Glutamate 5-phosphate + H+ + Nicotinamide adenine dinucleotide phosphate - reduced -> L-Glutamate 5-semialdehyde + Nicotinamide adenine dinucleotide phosphate + Phosphate  (cytosol)
   Genes: HGPG_RS09135

6. L-glutamate 5-semialdehyde dehydratase (spontaneous)
   L-Glutamate 5-semialdehyde -> 1-Pyrroline-5-carboxylate + H+ + H2O  (cytosol)
   Genes: none (spontaneous)

7. Pyrroline-5-carboxylate reductase, EC 1.5.1.2
   1-Pyrroline-5-carboxylate + 2 H+ + Nicotinamide adenine dinucleotide phosphate - reduced -> Nicotinamide adenine dinucleotide phosphate + L-Proline  (cytosol)
   Genes: proC

8. Pyrroline-5-carboxylate reductase(nadh), EC 1.5.99.8
   1-Pyrroline-5-carboxylate + 2 H+ + Nicotinamide adenine dinucleotide - reduced -> Nicotinamide adenine dinucleotide + L-Proline  (cytosol)
   Genes: proC

9. 2-keto-4-methylthiobutyrate transamination, EC 2.6.1.5, 2.6.1.57
   L-Glutamate + 2-keto-4-methylthiobutyrate -> 2-Oxoglutarate + L-Methionine  (cytosol)
   Genes: HGPG_RS08105

10. 5-methylthioribose kinase, EC 2.7.1.100
   5-Methylthio-D-ribose + ATP -> ADP + H+ + 5-Methylthio-5-deoxy-D-ribose 1-phosphate  (cytosol)

11. 5-methylthioribose-1-phosphate isomerase, EC 5.3.1.23
   5-Methylthio-5-deoxy-D-ribose 1-phosphate <-> 5-Methylthio-5-deoxy-D-ribulose 1-phosphate  (cytosol)
   Genes: HGPG_RS01340

12. 5-Methylthio-5-deoxy-D-ribulose 1-phosphate dehydratase, EC 4.2.1.109
   5-Methylthio-5-deoxy-D-ribulose 1-phosphate -> H2O + 2,3-diketo-5-methylthio-1-phosphopentane  (cytosol)

13. 2,3-diketo-5-methylthio-1-phosphopentane degradation reaction
   H2O + O2 + 2,3-diketo-5-methylthio-1-phosphopentane -> Formate + 2 H+ + Phosphate + 2-keto-4-methylthiobutyrate  (cytosol)

14. Ornithine carbamoyltransferase, EC 2.1.3.3
   Carbamoyl phosphate + Ornithine <-> L-Citrulline + H+ + Phosphate  (cytosol)

15. Ornithine Decarboxylase, EC 4.1.1.17
   H+ + Ornithine -> CO2 + Putrescine  (cytosol)
   Genes: HGPG_RS04400

Genes: HGPG_RS04400, HGPG_RS09135, proB, HGPG_RS01340, proC, HGPG_RS08105